One subsystem of Path2Models BMID000000140556, a genome-scale metabolic model of Thermus thermophilus (strain HB27 / ATCC BAA-163 / DSM 7039): 20 reactions and 12 genes.
The model assigns no subsystems; reactions are grouped by the KEGG pathway of their KEGG reaction, so a group may be only a fragment of its pathway. Arrows are two-way because the pipeline did not curate directions.

- CoA + 3-oxohexanoyl-CoA <-> acetyl-CoA(4-) + butanoyl-CoA in the intracellular. butanoyl-CoA:acetyl-CoA C-butanoyltransferase (EC 2.3.1.155, 2.3.1.16, 2.3.1.9), encoded by TTC0191 or TTC0330 or TTC0535 or TTC0623.
- CoA + 3-oxooctanoyl-CoA <-> acetyl-CoA(4-) + hexanoyl-CoA in the intracellular. Hexanoyl-CoA:acetyl-CoA C-acyltransferase (EC 2.3.1.155, 2.3.1.16, 2.3.1.9), encoded by TTC0535 or TTC0623.
- CoA + 3-oxodecanoyl-CoA <-> acetyl-CoA(4-) + octanoyl-CoA(4-) in the intracellular. Octanoyl-CoA:acetyl-CoA C-acyltransferase (EC 2.3.1.155, 2.3.1.16, 2.3.1.9), encoded by TTC0535 or TTC0623.
- CoA + 3-oxolauroyl-CoA <-> acetyl-CoA(4-) + decanoyl-CoA in the intracellular. Decanoyl-CoA:acetyl-CoA C-acyltransferase (EC 2.3.1.155, 2.3.1.16, 2.3.1.9), encoded by TTC0535 or TTC0623.
- CoA + 3-oxotetradecanoyl-CoA <-> acetyl-CoA(4-) + lauroyl-CoA(4-) in the intracellular. Lauroyl-CoA:acetyl-CoA C-acyltransferase (EC 2.3.1.155, 2.3.1.16, 2.3.1.9), encoded by TTC0535 or TTC0623.
- CoA + 3-oxopalmitoyl-CoA(4-) <-> acetyl-CoA(4-) + myristoyl-CoA(4-) in the intracellular. myristoyl-CoA:acetylCoA C-myristoyltransferase (EC 2.3.1.155, 2.3.1.16, 2.3.1.9), encoded by TTC0535 or TTC0623.
- H(+) + NADPH + trans-hex-2-enoyl-CoA <-> NADP(+) + hexanoyl-CoA in the intracellular. trans-Hex-2-enoyl-CoA reductase (EC 1.3.1.38, 1.3.1.8), encoded by TTC0238.
- H(+) + NADH(2-) + 3-oxohexanoyl-CoA <-> (S)-3-hydroxyhexanoyl-CoA + NAD(+) in the intracellular. (S)-hydroxyhexanoyl-CoA:NAD+ oxidoreductase (EC 1.1.1.211, 1.1.1.35), encoded by TTC0534.
- H2O + trans-hex-2-enoyl-CoA <-> (S)-3-hydroxyhexanoyl-CoA in the intracellular. (S)-Hydroxyhexanoyl-CoA hydro-lyase (EC 4.2.1.-, 4.2.1.17, 4.2.1.74), encoded by TTC1768.
- H(+) + NADH(2-) + 3-oxooctanoyl-CoA <-> (S)-3-hydroxyoctanoyl-CoA + NAD(+) in the intracellular. (S)-hydroxyoctanoyl-CoA:NAD+ oxidoreductase (EC 1.1.1.211, 1.1.1.35), encoded by TTC0534.
- H2O + trans-oct-2-enoyl-CoA <-> (S)-3-hydroxyoctanoyl-CoA in the intracellular. (S)-Hydroxyoctanoyl-CoA hydro-lyase (EC 4.2.1.17, 4.2.1.74), encoded by TTC1768.
- H(+) + NADH(2-) + 3-oxodecanoyl-CoA <-> (S)-3-hydroxydecanoyl-CoA + NAD(+) in the intracellular. (S)-hydroxydecanoyl-CoA:NAD+ oxidoreductase (EC 1.1.1.211, 1.1.1.35), encoded by TTC0534.
- H2O + trans-dec-2-enoyl-CoA <-> (S)-3-hydroxydecanoyl-CoA in the intracellular. (S)-Hydroxydecanoyl-CoA hydro-lyase (EC 4.2.1.17, 4.2.1.74), encoded by TTC1768 or MetaCyc_GCAT_617_MONOMER.
- H(+) + NADH(2-) + 3-oxolauroyl-CoA <-> (S)-3-hydroxylauroyl-CoA + NAD(+) in the intracellular. (S)-3-hydroxydodecanoyl-CoA:NAD+ oxidoreductase (EC 1.1.1.211, 1.1.1.35), encoded by TTC0534.
- H2O + trans-dodec-2-enoyl-CoA(4-) <-> (S)-3-hydroxylauroyl-CoA in the intracellular. (S)-3-Hydroxydodecanoyl-CoA hydro-lyase (EC 4.2.1.17, 4.2.1.74), encoded by TTC1768.
- H(+) + NADH(2-) + 3-oxotetradecanoyl-CoA <-> (S)-3-hydroxytetradecanoyl-CoA + NAD(+) in the intracellular. (S)-3-Hydroxytetradecanoyl-CoA:NAD+ oxidoreductase (EC 1.1.1.211, 1.1.1.35), encoded by TTC0534.
- H2O + trans-tetradec-2-enoyl-CoA <-> (S)-3-hydroxytetradecanoyl-CoA in the intracellular. (S)-3-Hydroxytetradecanoyl-CoA hydro-lyase (EC 4.2.1.17, 4.2.1.74), encoded by TTC1768.
- H(+) + NADH(2-) + 3-oxopalmitoyl-CoA(4-) <-> NAD(+) + (S)-3-hydroxypalmitoyl-CoA in the intracellular. (S)-3-Hydroxyhexadecanoyl-CoA:NAD+ oxidoreductase (EC 1.1.1.211, 1.1.1.35), encoded by TTC0534.
- H2O + (E)-hexadec-2-enoyl-CoA <-> (S)-3-hydroxypalmitoyl-CoA in the intracellular. (S)-3-Hydroxyhexadecanoyl-CoA hydro-lyase (EC 4.2.1.17, 4.2.1.74), encoded by TTC1768.
- H2O + palmitoyl-CoA <-> H(+) + palmitate + CoA in the intracellular. Palmitoyl-CoA hydrolase (EC 3.1.2.2, 3.1.2.22), encoded by TTC0079 or TTC0217 or TTC1065 or TTC1099.

Genes: TTC0191, TTC0330, TTC0535, TTC0623, TTC0534, TTC1768, MetaCyc_GCAT_617_MONOMER, TTC0238, TTC0079, TTC0217, TTC1065, TTC1099

Subsystem: Fatty acid elongation